Reactions with no subsystem in an organism or community that the file does not name
Subsystem of ModelinRefCondition_1pyr5c_c (bgoli/cbmpy-dev), a genome-scale metabolic model of an organism or community that the file does not name. It holds 47 reactions.

- 0.13211 Digalactosyl-diacylglycerol(n-C16) + 0.009757 Digalactosyl-diacylglycerol(n-C16_1) + 0.00226 Digalactosyl-diacylglycerol(n-C18_0) + 0.002953 Digalactosyl-diacylglycerol(n-C18_1) + 0.002953 Digalactosyl-diacylglycerol(n-C18_1) + 0.033727 Digalactosyl-diacylglycerol(n-C18_2) + 0.073361 Digalactosyl-diacylglycerol(n-C18_3) + 0.000963 Digalactosyl-diacylglycerol(n-C18_3) + 0.00398 Digalactosyl-diacylglycerol(n-C18_4) + 0.192938 1,2-Diacyl-3-beta-D-galactosyl-sn-glycerol (n-C16) + 0.01123 1,2-Diacyl-3-beta-D-galactosyl-sn-glycerol (n-C16_1) + 0.000497 1,2-Diacyl-3-beta-D-galactosyl-sn-glycerol (n-C18_0) + 0.004602 1,2-Diacyl-3-beta-D-galactosyl-sn-glycerol (n-C18_1) + 0.004602 1,2-Diacyl-3-beta-D-galactosyl-sn-glycerol (n-C18_1) + 0.061434 1,2-Diacyl-3-beta-D-galactosyl-sn-glycerol (n-C18_2) + 0.091587 1,2-Diacyl-3-beta-D-galactosyl-sn-glycerol (n-C18_3) + 0.00046 1,2-Diacyl-3-beta-D-galactosyl-sn-glycerol (n-C18_3) + 0.002761 1,2-Diacyl-3-beta-D-galactosyl-sn-glycerol (n-C18_4) + 0.05087 Phosphatidylglycerol (dihexadecanoyl, n-C16_0) + 0.000867 Phosphatidylglycerol (dihexadec-9-enoyl, n-C16_1) + 0.001744 Phosphatidylglycerol (dioctadecanoyl, n-C18_0) + 0.003246 Phosphatidylglycerol (dioctadec-9-enoyl, n-C18_1) + 0.003246 Phosphatidylglycerol (dioctadec-enoyl, n-C18_1) + 0.032967 Phosphatidylglycerol (dioctadec-9-12-dienoyl, n-C18_2) + 6e-06 Phosphatidylglycerol (dioctadec-6-9-12-trienoyl, n-C18_3) + 0.008236 Phosphatidylglycerol (dioctadec-9-12-15-trienoyl, n-C18_3) + 6e-06 Phosphatidylglycerol (dioctadec-6-9-12-15-tetraenoyl, n-C18_4) + 0.151958 Sulfoquinovosyldiacylglycerol (n-C16_0) + 0.017555 Sulfoquinovosyldiacylglycerol (n-C16_1) + 0.003336 Sulfoquinovosyldiacylglycerol (n-C18_0) + 0.01952 Sulfoquinovosyldiacylglycerol (n-C18_1) + 0.01952 Sulfoquinovosyldiacylglycerol (n-C18_1) + 0.051887 Sulfoquinovosyldiacylglycerol (n-C18_2) + 0.001606 Sulfoquinovosyldiacylglycerol (n-C18_3) + 0.002224 Sulfoquinovosyldiacylglycerol (n-C18_3) + 6e-06 Sulfoquinovosyldiacylglycerol (n-C18_4) → Biomass Lipid in the cytosol. BiomassLipid, no gene assigned.
- 4.60008 Biomass Protein [cytosol] + 0.100827 Biomass DNA [cytosol] + 0.530238 Biomass RNA [cytosol] + 0.025228 Biomass Peptidoglycan [periplasm] + 0.025228 Biomass LPS [cytosol] + 0.157195 Biomass Lipid [cytosol] + 0.0684302 Biomass Soluble Pool [cytosol] + 0.232742 Biomass Ion [cytosol] + 0.0109472 Biomass Pigment [cytosol] + 16.8801 ATP [cytosol] + 12.28 H2O [cytosol] → 16.8801 ADP [cytosol] + 16.8801 H+ [cytosol] + 16.8725 Phosphate [cytosol]. BiomassMixo, no gene assigned.
- 4.60008 Biomass Protein [cytosol] + 0.100827 Biomass DNA [cytosol] + 0.530238 Biomass RNA [cytosol] + 0.025228 Biomass Peptidoglycan [periplasm] + 0.025228 Biomass LPS [cytosol] + 0.157195 Biomass Lipid [cytosol] + 0.0684302 Biomass Soluble Pool [cytosol] + 0.232742 Biomass Ion [cytosol] + 0.0109472 Biomass Pigment [cytosol] + 17.7001 ATP [cytosol] + 13.1 H2O [cytosol] → 17.7001 ADP [cytosol] + 17.7001 H+ [cytosol] + 17.6925 Phosphate [cytosol]. BiomassHetero, no gene assigned.
- 4.60008 Biomass Protein [cytosol] + 0.100827 Biomass DNA [cytosol] + 0.530238 Biomass RNA [cytosol] + 0.025228 Biomass Peptidoglycan [periplasm] + 0.025228 Biomass LPS [cytosol] + 0.157195 Biomass Lipid [cytosol] + 0.0684302 Biomass Soluble Pool [cytosol] + 0.232742 Biomass Ion [cytosol] + 0.0109472 Biomass Pigment [cytosol] + 0.21031 Biomass Glycogen [cytosol] + 31.8401 ATP [cytosol] + 27.24 H2O [cytosol] → 31.8401 ADP [cytosol] + 31.8401 H+ [cytosol] + 31.8325 Phosphate [cytosol]. BiomassAuto, no gene assigned.
- Glycogen → Biomass Glycogen in the cytosol. BiomassGlycogen, no gene assigned.
- S-Adenosyl-L-methionine + DNA → H+ + S-Adenosyl-L-homocysteine + DNA 5-methylcytosine in the cytosol. DNA (cytosine-5-)-methyltransferase, no gene assigned.
- H+ + NADH + Hydroxypyruvate → NAD+ + (R)-Glycerate in the cytosol. hydroxypyruvate reductase (NADH), no gene assigned.
- NAD+ + H2O + Acetaldehyde ⇌ 2 H+ + NADH + Acetate in the cytosol. aldehyde dehydrogenase (acetaldehyde, NAD), no gene assigned.
- L-Glutamate + N2-Acetyl-L-ornithine ⇌ N-Acetyl-L-glutamate + Ornithine in the cytosol. ornithine transacetylase reversible, no gene assigned.
- dTDPglucose ⇌ dTDPgalactose in the cytosol. MNXR6118, no gene assigned.
- CTP + D-Glucose 1-phosphate + H+ → CDPglucose + Diphosphate in the cytosol. MNXR33817, no gene assigned.
- H+ + NADPH + (S)-2-Acetolactate → NADP+ + (R)-2,3-Dihydroxy-3-methylbutanoate in the cytosol. acetohydroxy acid isomeroreductase, no gene assigned.
- ATP + Acetyl-CoA + Bicarbonate ⇌ ADP + H+ + Malonyl-CoA + Phosphate in the cytosol. acetyl-CoA carboxylase, reversible reaction, no gene assigned.
- 0.309673 Chlorophyll a + 0.0032588 5-Methyltetrahydrofolate + 0.000782257 Undecaprenyl diphosphate + 0.0985574 Spermidine + 0.0240303 Phylloquinone + 0.00143602 Succinyl-CoA + 0.00326318 5,10-Methylenetetrahydrofolate + 0.0032588 Reduced glutathione + 0.0032588 Heme O + 0.0032588 Heme A + 0.00326362 Protoheme + 0.00326318 FAD + 0.0032588 S-Adenosyl-L-methionine + 0.000652738 NADH + 0.0261098 NAD+ + 0.0048955 NADPH + 0.00163188 NADP+ + 0.00407715 Acetyl-CoA + 0.000456918 Malonyl-CoA + 0.00244775 CoA + 0.00326362 Riboflavin + 0.0032588 Adenosylcobalamin + 0.486189 Putrescine + 0.0032588 10-Formyltetrahydrofolate + 0.00326362 5,6,7,8-Tetrahydrofolate + 0.0032588 chorismate → Biomass Soluble Pool in the cytosol. BiomassSolubleP, no gene assigned.
- 2 Acetyl-CoA → Acetoacetyl-CoA + CoA in the cytosol. B-ketotiolase, no gene assigned.
- ATP + Thiamin monophosphate ⇌ ADP + Thiamine diphosphate in the cytosol. thiamine-phosphate kinase, no gene assigned.
- 5-Guanidino-2-oxopentanoate → 4-Guanidinobutanal + CO2 in the cytosol. MNXR7081, no gene assigned.
- 1-(5-Phosphoribosyl)-5-[(5-phosphoribosylamino)methylideneamino]imidazole-4-carboxamide → 5-[(5-phospho-1-deoxyribulos-1-ylamino)methylideneamino]-1-(5-phosphoribosyl)imidazole-4-carboxamide in the cytosol. 1-(5-phosphoribosyl)-5-[(5-phosphoribosylamino)methylideneamino)imidazole-4-carboxamide isomerase (irreversible), no gene assigned.
- 2 H+ + 2 Reduced ferredoxin + Oxidized thioredoxin → 2 Oxidized ferredoxin + Reduced thioredoxin in the cytosol. ferredoxin_thioredoxin reductase (EC 1.8.7.2), no gene assigned.
- R-Acetoin + NADPH + H+ ⇌ NADP+ + butane-2,3-diol in the cytosol. 23BDD, no gene assigned.
- H+ + NADPH + (S)-2-Aceto-2-hydroxybutanoate → NADP+ + (R)-2,3-Dihydroxy-3-methylpentanoate in the cytosol. ketol-acid reductoisomerase (2-Aceto-2-hydroxybutanoate), no gene assigned.
- 5,10-Methenyltetrahydrofolate + N1-(5-Phospho-D-ribosyl)glycinamide + H2O → 2 H+ + 5,6,7,8-Tetrahydrofolate + N2-Formyl-N1-(5-phospho-D-ribosyl)glycinamide in the cytosol. MNXR15637, no gene assigned.
- H2O + L-Glutamate + H+ + 2,3,4,5-Tetrahydrodipicolinate → LL-2,6-Diaminoheptanedioate + 2-Oxoglutarate in the cytosol. MNXR33992, no gene assigned.
- Citrate ⇌ H2O + cis-Aconitate in the cytosol. ACONT1, no gene assigned.
- cis-Aconitate + H2O ⇌ Isocitrate in the cytosol. ACONT2, no gene assigned.
- H+ + NADPH + 3-Dehydroshikimate → NADP+ + Shikimate in the cytosol. shikimate dehydrogenase, no gene assigned.
- NAD+ + Glycolate → H+ + NADH + Glyoxylate in the cytosol. Glycolate oxidase (nadh), no gene assigned.
- L-Alanine + Glyoxylate ⇌ Pyruvate + Glycine in the cytosol. serine-glyoxilate aminotransferase(2), no gene assigned.
- 0.0849442 L-Alanine + 0.050423 L-Arginine + 0.0405602 L-Asparagine + 0.050323 L-Aspartate + 0.00996374 L-Cysteine + 0.0556556 L-Glutamine + 0.0605881 L-Glutamate + 0.0738726 Glycine + 0.018619 L-Histidine + 0.0628011 L-Isoleucine + 0.114131 L-Leucine + 0.0418688 L-Lysine + 0.0196255 L-Methionine + 0.040158 L-Phenylalanine + 0.0513274 L-Proline + 0.0580707 L-Serine + 0.0549512 L-Threonine + 0.0154991 L-Tryptophan + 0.0291865 L-Tyrosine + 0.0674315 L-Valine + 4.32 ATP + 4.32 H2O → 4.32 ADP + 4.32 Phosphate + 4.32 H+ + Biomass Protein in the cytosol. BiomassProtein, no gene assigned.
- H+ + NADH + Pyruvate + Ammonium → NAD+ + H2O + L-Alanine in the cytosol. L-alanine dehydrogenase, no gene assigned.
- acyl carrier protein + Acetyl-CoA ⇌ CoA + Acetyl-ACP in the cytosol. Acetyl-CoA ACP transacylase, no gene assigned.
- D-Glucose 6-phosphate ⇌ D-Fructose 6-phosphate in the cytosol. Glucose-6-phosphate isomerase (2), no gene assigned.
- H+ + NADPH + Protochlorophyllide → NADP+ + Chlorophyllide a in the cytosol. protochlorophyllide oxidoreductase, no gene assigned.
- 0.726986 potassium + 0.0488094 Ammonium + 0.0325395 magnesium + 0.0193863 Calcium + 0.0292857 Fe2+ + 0.0292857 Fe3+ + 0.0129242 Cu2+ + 0.0130144 Mn2+ + 0.0130157 Molybdate + 0.0130157 Co2+ + 0.0129242 Zinc + 0.0162712 Sulfate + 0.0162712 Phosphate + 0.0162712 Sodium → Biomass Ion in the cytosol. BiomassIon, no gene assigned.
- O2 + (S)-Dihydroorotate ⇌ Hydrogen peroxide + Orotate in the cytosol. dihydoorotic acid dehydrogenase, no gene assigned.
- ATP + L-Threonine → ADP + H+ + L-Threonine O-3-phosphate in the cytosol. threonine-phosphate synthase, no gene assigned.
- Phosphoenolpyruvate + Shikimate 5-phosphate → Phosphate + 5-O-(1-Carboxyvinyl)-3-phosphoshikimate in the cytosol. 3-phosphoshikimate 1-carboxyvinyltransferase, irreversible, no gene assigned.
- 0.260952 dATP + 0.23825 dCTP + 0.238944 dGTP + 0.261854 dTTP + 3.36 ATP + 3.36 H2O → 3.36 ADP + 3.36 Phosphate + 3.36 H+ + Diphosphate + Biomass DNA in the cytosol. BiomassDNA, no gene assigned.
- H2O + L-Arginine → Ammonium + L-Citrulline in the cytosol. L-Arginine deiminase, no gene assigned.
- 2.66686 ATP + 0.259035 UTP + 0.234046 CTP + 0.250058 GTP + 2.41 H2O → 2.41 ADP + 2.41 Phosphate + 2.41 H+ + Diphosphate + Biomass RNA in the cytosol. BiomassRNA, no gene assigned.
- Hydrogen sulfide + O Acetyl L homoserine → H+ + Acetate + L-Homocysteine in the cytosol. O-Acetyl-L-homoserine acetate-lyase (adding methanethiol), no gene assigned.
- Lipid A Disaccharide → Biomass LPS in the cytosol. BiomassLPS, no gene assigned.
- NAD+ + 3-Hydroxy-2-methylpropanoate → H+ + NADH + (S)-Methylmalonate semialdehyde in the cytosol. 3-hydroxyisobutyrate dehydrogenase, no gene assigned.
- 0.147453 gamma-Carotene + 0.31261 beta-Carotene + 0.265419 Zeaxanthin + 0.230031 Echinenone + 0.00132253 gamma-Tocopherol + 0.0240463 alpha-Tocopherol + 0.0204399 delta-Tocopherol + 0.00132253 beta-Tocopherol → Biomass Pigment in the cytosol. BiomassPigment, no gene assigned.
- ATP + dAMP ⇌ ADP + dADP in the cytosol. deoxyadenylate kinase, no gene assigned.
- NAD+ + Phosphate + Glyceraldehyde 3-phosphate → H+ + NADH + 3-Phospho-D-glyceroyl phosphate in the cytosol. glyceraldehyde-3-phosphate dehydrogenase, no gene assigned.
- ATP + CO2 + 7,8-Diaminononanoate ⇌ ADP + 3 H+ + Phosphate + Dethiobiotin in the cytosol. dethiobiotin synthase, no gene assigned.